Shewanella_baltica_S30_bc25_testmultiplegenomes (TheMEMOLab/SalmonMicrobialGenomeAtlas_SMGA): molybdenum cofactor biosynthesis
Organism: Shewanella baltica
6 reactions and 8 genes.
The model file names no subsystems; reactions are grouped by the subsystem or pathway that their identifiers have in BiGG, VMH, KEGG or MetaCyc, so a group may be only a fragment of its pathway.

- ATP + M02488 ⇌ Diphosphate + 5'-O-{[({[(5aR,8R,9aR)-2-amino-4-oxo-6-sulfanyl-7-sulfido-3,5,5a,8,9a,10-hexahydro-4H-pyrano[3,2-g]pteridin-8-yl]methoxy}phosphinato)oxy]phosphinato}adenosine in the cytosol. ATP molybdopterin adenylyltransferase (EC 2.7.7.75), encoded by Shewanella_baltica_S30_bc25__testmultiplegenomes.RAST.CDS.69.
- H+ + 5'-O-{[({[(5aR,8R,9aR)-2-amino-4-oxo-6-sulfanyl-7-sulfido-3,5,5a,8,9a,10-hexahydro-4H-pyrano[3,2-g]pteridin-8-yl]methoxy}phosphinato)oxy]phosphinato}adenosine + Molybdate → H2O + AMP + Mo-molybdopterin in the cytosol. adenylyl molybdopterin molybdate molybdate transferase AMP forming (EC 2.10.1.1), encoded by Shewanella_baltica_S30_bc25__testmultiplegenomes.RAST.CDS.4575 or Shewanella_baltica_S30_bc25__testmultiplegenomes.RAST.CDS.142.
- Diphosphate + Carboxyadenylated-MPT-synthases → ATP + cpd27484 in the cytosol. adenylyltransferase and sulfurtransferase MOCS3 (EC 2.7.7.80), encoded by Shewanella_baltica_S30_bc25__testmultiplegenomes.RAST.CDS.141.
- M02488 + 2 cpd27484 → H2O + 8-amino-2,12,12-trihydroxy-4,4a,5a,6,9,10,11,11a,12,12a-decahydro-[1,3,2]dioxaphosphinino[4',5':5,6]pyrano[3,2-g]pteridine 2-oxide + 2 Thiocarboxylated-MPT-synthases in the cytosol. thiocarboxylated molybdopterin synthase cyclic pyranopterin monophosphate sulfurtransferase (EC 2.8.1.12), encoded by Shewanella_baltica_S30_bc25__testmultiplegenomes.RAST.CDS.4308.
- H2O + (8S)-3',8-cyclo-7,8-dihydroguanosine 5'-triphosphate ⇌ Diphosphate + 8-amino-2,12,12-trihydroxy-4,4a,5a,6,9,10,11,11a,12,12a-decahydro-[1,3,2]dioxaphosphinino[4',5':5,6]pyrano[3,2-g]pteridine 2-oxide in the cytosol. R_rxn45996 (EC 4.6.1.17), encoded by Shewanella_baltica_S30_bc25__testmultiplegenomes.RAST.CDS.4310.
- S-Adenosyl-L-methionine + GTP + A(H2) ⇌ H+ + L-Methionine + 5'-Deoxyadenosine + an oxidized electron carrier + (8S)-3',8-cyclo-7,8-dihydroguanosine 5'-triphosphate in the cytosol. R_rxn45425 (EC 4.1.99.22), encoded by Shewanella_baltica_S30_bc25__testmultiplegenomes.RAST.CDS.4576 or Shewanella_baltica_S30_bc25__testmultiplegenomes.RAST.CDS.4311.

Genes: Shewanella_baltica_S30_bc25__testmultiplegenomes.RAST.CDS.69, Shewanella_baltica_S30_bc25__testmultiplegenomes.RAST.CDS.4575, Shewanella_baltica_S30_bc25__testmultiplegenomes.RAST.CDS.142, Shewanella_baltica_S30_bc25__testmultiplegenomes.RAST.CDS.141, Shewanella_baltica_S30_bc25__testmultiplegenomes.RAST.CDS.4308, Shewanella_baltica_S30_bc25__testmultiplegenomes.RAST.CDS.4576, Shewanella_baltica_S30_bc25__testmultiplegenomes.RAST.CDS.4311, Shewanella_baltica_S30_bc25__testmultiplegenomes.RAST.CDS.4310